One subsystem of EMBL GEMs Lactobacillus parabrevis ATCC 53295 RODS DW, a genome-scale metabolic model of Lactobacillus parabrevis ATCC 53295 RODS DW: 4 reactions and 2 genes.
The model file names no subsystems; reactions are grouped by the subsystem or pathway that their identifiers have in BiGG, VMH, KEGG or MetaCyc, so a group may be only a fragment of its pathway.

1. Hydroxymethylpyrimidine kinase (CTP)
   4-Amino-5-hydroxymethyl-2-methylpyrimidine + CTP => 4-Amino-2-methyl-5-phosphomethylpyrimidine + CDP + H+  (cytosol)
   Genes: thiD

2. Hydroxymethylpyrimidine kinase (UTP)
   4-Amino-5-hydroxymethyl-2-methylpyrimidine + UTP => 4-Amino-2-methyl-5-phosphomethylpyrimidine + H+ + UDP  (cytosol)
   Genes: thiD

3. Hydroxymethylpyrimidine kinase (GTP)
   4-Amino-5-hydroxymethyl-2-methylpyrimidine + GTP => 4-Amino-2-methyl-5-phosphomethylpyrimidine + GDP + H+  (cytosol)
   Genes: thiD

4. Phosphopantothenate-cysteine ligase, EC 6.3.2.5
   D-4'-Phosphopantothenate + CTP + L-Cysteine => N-((R)-4-Phosphopantothenoyl)-L-cysteine + CDP + H+ + Phosphate  (cytosol)
   Genes: WP_020089006.1

Genes: thiD, WP_020089006.1

Subsystem: Vitamins and Cofactor Biosynthesis